One subsystem of 143387.63 (emmamglass/PATHGENN), a genome-scale metabolic model of Fusobacterium necrophorum subsp. funduliforme: 13 reactions and 9 genes.
The model file names no subsystems; reactions are grouped by the subsystem or pathway that their identifiers have in BiGG, VMH, KEGG or MetaCyc, so a group may be only a fragment of its pathway.
The model names genes by KEGG entries, such as fnf:BSQ88_01990. These are probably homologs, not this organism's own genes.

- 5-Formyltetrahydrofolate + L-Glutamate => N-Formyl-L-glutamate + H+ + Tetrahydrofolate in the cytosol. 5-Formyltetrahydrofolate:L-glutamate N-formiminotransferase (EC 2.1.2.5), encoded by fnf:BSQ88_01990 or caby:Cabys_2265.
- Folate + 2 NADPH + 2 H+ <=> 2 NADP + Tetrahydrofolate in the cytosol. 5,6,7,8-Tetrahydrofolate:Nadp+ Oxidoreductase (EC 1.5.1.3), encoded by fnf:BSQ88_09770.
- NADP + Tetrahydrofolate <=> NADPH + H+ + Dihydrofolate in the cytosol. 5,6,7,8-tetrahydrofolate:NADP+ oxidoreductase (EC 1.5.1.3), encoded by fnf:BSQ88_09770.
- Dihydrofolate + NAD <=> NADH + H+ + Folate in the cytosol. Dihydrofolate:NAD+ oxidoreductase (EC 1.5.1.3), encoded by fnf:BSQ88_09770.
- 2 NAD + Tetrahydrofolate <=> 2 NADH + 2 H+ + Folate in the cytosol. 5,6,7,8-Tetrahydrofolate:NAD+ oxidoreductase (EC 1.5.1.3), encoded by fnf:BSQ88_09770.
- NADP + Dihydrofolate <=> NADPH + H+ + Folate in the cytosol. Dihydrofolate:NADP+ oxidoreductase (EC 1.5.1.3), encoded by fnf:BSQ88_09770.
- NADH + H+ + Dihydrofolate <=> NAD + Tetrahydrofolate in the cytosol. 5,6,7,8-Tetrahydrofolate:NAD+ oxidoreductase (EC 1.5.1.3), encoded by fnf:BSQ88_09770.
- 10-Formyltetrahydrofolate + L-Methionyl-tRNA <=> N-Formylmethionyl-tRNA + H+ + Tetrahydrofolate in the cytosol. 10-Formyltetrahydrofolate:L-methionyl-tRNA N-formyltransferase (EC 2.1.2.9), encoded by tmr:Tmar_0918 or fnf:BSQ88_08345 or srb:P148_SR1C001G0826.
- 2 H+ + Tetrahydrofolate + N-Formyl-GAR <=> 5-10-Methenyltetrahydrofolate + GAR + H2O in the cytosol. N2-Formyl-N1-(5-phospho-D-ribosyl)glycinamide formyltransferase (EC 2.1.2.2), encoded by fnf:BSQ88_05110.
- H+ + 10-Formyltetrahydrofolate <=> H2O + 5-10-Methenyltetrahydrofolate in the cytosol. Methenyltetrahydrofolate Cyclohydrolase (EC 3.5.4.9), encoded by fnf:BSQ88_08340.
- NADPH + 5-10-Methenyltetrahydrofolate <=> NADP + 5-10-Methylenetetrahydrofolate in the cytosol. Methylenetetrahydrofolate Dehydrogenase (Nadp+) (EC 1.5.1.5), encoded by fnf:BSQ88_08340.
- 2 H+ + 5-Formiminotetrahydrofolate <=> NH3 + 5-10-Methenyltetrahydrofolate in the cytosol. 5-Formiminotetrahydrofolate ammonia-lyase (cyclizing) (EC 4.3.1.4), encoded by caby:Cabys_2265.
- ATP + Formate + Tetrahydrofolate <=> ADP + Phosphate + 10-Formyltetrahydrofolate in the cytosol. Formate--Tetrahydrofolate Ligase (EC 6.3.4.3), encoded by fnf:BSQ88_04200.

Genes: fnf:BSQ88_01990, caby:Cabys_2265, fnf:BSQ88_09770, tmr:Tmar_0918, fnf:BSQ88_08345, srb:P148_SR1C001G0826, fnf:BSQ88_05110, fnf:BSQ88_08340, fnf:BSQ88_04200

Subsystem: One carbon pool by folate